One subsystem of 29391.22 (emmamglass/PATHGENN), a genome-scale metabolic model of Gemella morbillorum: 60 reactions and 40 genes.
The model file names no subsystems; reactions are grouped by the subsystem or pathway that their identifiers have in BiGG, VMH, KEGG or MetaCyc, so a group may be only a fragment of its pathway.
The model names genes by KEGG entries, such as hadh:FRZ61_49710. These are probably homologs, not this organism's own genes.

reaction | equation | compartment | EC | gene rule | PMID
Dutp Pyrophosphatase | dUTP + H2O -> dUMP + PPi + 2 H+ | cytosol | 3.6.1.19, 3.6.1.23 | hadh:FRZ61_49710 or gmo:NCTC11323_00880 | -
5,10-Methylenetetrahydrofolate:dUMP C-methyltransferase | 5-10-Methylenetetrahydrofolate + dUMP -> dTMP + Dihydrofolate | cytosol | 2.1.1.45 | gmo:NCTC11323_00862 | -
5'-nucleotidase (dTMP) | H2O + dTMP -> Phosphate + Thymidine | cytosol | 3.1.3.35, 3.1.3.5 | bcir:C2I06_22655 or bsm:BSM4216_1279 | -
Thymidine:Phosphate Deoxy-Alpha-D-Ribosyltransferase | Thymidine + Phosphate <-> deoxyribose-1-phosphate + Thymine | cytosol | 2.4.2.2, 2.4.2.4 | gmo:NCTC11323_00613 | -
deoxyuridine:orthophosphate 2-deoxy-D-ribosyltransferase | Deoxyuridine + Phosphate <-> Uracil + deoxyribose-1-phosphate | cytosol | 2.4.2.1, 2.4.2.23, 2.4.2.3 | gmo:NCTC11323_00613 or gmo:NCTC11323_00124 or gmo:NCTC11323_01233 | -
Uridine:Phosphate Alpha-D-Ribosyltransferase | Uridine + Phosphate <-> Ribose 1-phosphate + Uracil | cytosol | 2.4.2.2, 2.4.2.3 | gmo:NCTC11323_00613 | -
UMP diphosphorylase | Uracil + PRPP -> PPi + H+ + UMP | cytosol | 2.4.2.9 | gmo:NCTC11323_00320 or gmo:NCTC11323_01183 | -
Ump Kinase | UMP + ATP + H+ <-> UDP + ADP | cytosol | 2.7.4.14, 2.7.4.22, 2.7.4.4 | gmo:NCTC11323_00951 or gmo:NCTC11323_00826 | -
ITP:uridine 5'-phosphotransferase | ITP + Uridine <-> IDP + H+ + UMP | cytosol | 2.7.1.48 | gmo:NCTC11323_01416 | -
ITP:cytidine 5'-phosphotransferase | ITP + Cytidine <-> CMP + H+ + IDP | cytosol | 2.7.1.48 | gmo:NCTC11323_01416 | -
dUTP:uridine 5'-phosphotransferase | Uridine + dUTP <-> H+ + UMP + dUDP | cytosol | 2.7.1.48 | gmo:NCTC11323_01416 | -
dGTP:uridine 5'-phosphotransferase | dGTP + Uridine <-> H+ + UMP + dGDP | cytosol | 2.7.1.48 | gmo:NCTC11323_01416 | -
GTP:uridine 5'-phosphotransferase | GTP + Uridine <-> GDP + H+ + UMP | cytosol | 2.7.1.48 | gmo:NCTC11323_01416 | -
UTP:uridine 5'-phosphotransferase | UTP + Uridine <-> UDP + H+ + UMP | cytosol | 2.7.1.48 | gmo:NCTC11323_01416 | -
dCTP:uridine 5'-phosphotransferase | Uridine + dCTP <-> H+ + UMP + dCDP | cytosol | 2.7.1.48 | gmo:NCTC11323_01416 | -
dTTP:uridine 5'-phosphotransferase | Uridine + TTP <-> H+ + UMP + dTDP | cytosol | 2.7.1.48 | gmo:NCTC11323_01416 | -
ATP:uridine 5'-phosphotransferase | ATP + Uridine <-> ADP + H+ + UMP | cytosol | 2.7.1.48 | gmo:NCTC11323_01416 | -
dATP:uridine 5'-phosphotransferase | dATP + Uridine <-> H+ + UMP + dADP | cytosol | 2.7.1.48 | gmo:NCTC11323_01416 | -
Rxnqt-4150 | H2O + UMP -> Phosphate + Uridine | cytosol | 3.1.3.5 | bcir:C2I06_22655 or bsm:BSM4216_1279 | -
Cytidine Deaminase | H2O + H+ + Cytidine <-> NH3 + Uridine | cytosol | 3.5.4.5 | tsu:Tresu_0014 | -
dATP:cytidine 5'-phosphotransferase | dATP + Cytidine <-> CMP + H+ + dADP | cytosol | 2.7.1.48 | gmo:NCTC11323_01416 | -
dTTP:cytidine 5'-phosphotransferase | TTP + Cytidine <-> dTDP + CMP + H+ | cytosol | 2.7.1.48 | gmo:NCTC11323_01416 | -
Thymidylate Kinase | ATP + H+ + dTMP <-> ADP + dTDP | cytosol | 2.7.4.12, 2.7.4.13, 2.7.4.9 | gmo:NCTC11323_00708 | -
2'-Deoxycytidine diphosphate:oxidized-thioredoxin 2'-oxidoreductase | CDP + trdrd <-> dCDP + H2O + trdox | cytosol | 1.17.4.1 | mkc:kam1_1083 or mkr:MKOR_38700 or pzi:CWO85_01355 or gmo:NCTC11323_00269 or gmo:NCTC11323_00270 | -
dCTP:cytidine 5'-phosphotransferase | dCTP + Cytidine <-> CMP + H+ + dCDP | cytosol | 2.7.1.48 | gmo:NCTC11323_01416 | -
dCDP nucleotidohydrolase | H2O + dCDP -> dCMP + Phosphate + 2 H+ | cytosol | 3.6.1.12, 3.6.1.6 | hse:Hsero_0516 | -
5'-Nucleotidase (Dcmp) | H2O + dCMP -> Deoxycytidine + Phosphate | cytosol | 3.1.3.-, 3.1.3.5 | bcir:C2I06_22655 or bsm:BSM4216_1279 | -
Deoxycytidine aminohydrolase | H2O + H+ + Deoxycytidine <-> NH3 + Deoxyuridine | cytosol | 3.5.4.14, 3.5.4.5 | tsu:Tresu_0014 | -
ATP:deoxyuridine 5'-phosphotransferase | ATP + Deoxyuridine <-> ADP + H+ + dUMP | cytosol | 2.7.1.21 | gmo:NCTC11323_00851 | -
5'-Nucleotidase (Dump) | H2O + dUMP -> Phosphate + Deoxyuridine | cytosol | 3.1.3.5 | bcir:C2I06_22655 or bsm:BSM4216_1279 | -
Dcmp Aminohydrolase | H2O + H+ + dCMP <-> NH3 + dUMP | cytosol | 3.5.4.12 | gmo:NCTC11323_01054 | -
ATP:dUMP phosphotransferase | ATP + H+ + dUMP <-> ADP + dUDP | cytosol | 2.7.4.4, 2.7.4.9 | gmo:NCTC11323_00708 | -
2'-Deoxyuridine 5'-diphosphate:oxidized-thioredoxin | UDP + trdrd <-> dUDP + H2O + trdox | cytosol | 1.17.4.1 | mkc:kam1_1083 or mkr:MKOR_38700 or pzi:CWO85_01355 or gmo:NCTC11323_00269 or gmo:NCTC11323_00270 | -
dUTP:cytidine 5'-phosphotransferase | dUTP + Cytidine <-> CMP + H+ + dUDP | cytosol | 2.7.1.48 | gmo:NCTC11323_01416 | -
Thioredoxin Reductase (Nadph) | NADPH + H+ + trdox <-> NADP + trdrd | cytosol | 1.6.4.5, 1.8.1.9 | msa:Mycsm_02893 or gha:NCTC10459_00285 or gmo:NCTC11323_00993 | -
Cytidylate Kinase | ATP + H+ + dCMP <-> ADP + dCDP | cytosol | 2.7.4.14, 2.7.4.25 | gmo:NCTC11323_00826 | -
dGTP:cytidine 5'-phosphotransferase | dGTP + Cytidine <-> CMP + H+ + dGDP | cytosol | 2.7.1.48 | gmo:NCTC11323_01416 | -
Cytidine:orthophosphate alpha-D-ribosyltransferase | Cytosine + Ribose 1-phosphate -> Cytidine + Phosphate | cytosol | 2.4.2.2 | gmo:NCTC11323_00613 | -
UTP:cytidine 5'-phosphotransferase | UTP + Cytidine <-> UDP + CMP + H+ | cytosol | 2.7.1.48 | gmo:NCTC11323_01416 | -
ATP:cytidine 5'-phosphotransferase | ATP + Cytidine <-> ADP + CMP + H+ | cytosol | 2.7.1.-, 2.7.1.213, 2.7.1.48 | gmo:NCTC11323_01416 | -
GTP:cytidine 5'-phosphotransferase | GTP + Cytidine <-> GDP + CMP + H+ | cytosol | 2.7.1.-, 2.7.1.48 | gmo:NCTC11323_01416 | -
ATP:thymidine 5'-phosphotransferase | Thymidine + ATP <-> dTMP + ADP + H+ | cytosol | 2.7.1.21 | gmo:NCTC11323_00851 | -
CARBPSYN-RXN | H2CO3 + H2O + 2 ATP + L-Glutamine -> Carbamoylphosphate + 2 ADP + Phosphate + L-Glutamate + 2 H+ | cytosol | 6.3.5.5 | cmp:Cha6605_1927 or haxi:HAALTHF_04080n or gmo:NCTC11323_01180 or gmo:NCTC11323_01179 | -
ASPCARBTRANS-RXN | L-Aspartate + Carbamoylphosphate -> Phosphate + H+ + N-Carbamoyl-L-aspartate | cytosol | 2.1.3.2 | gmo:NCTC11323_01182 | -
Dihydroorotase | N-Carbamoyl-L-aspartate + H+ <-> S-Dihydroorotate + H2O | cytosol | 3.5.2.3 | gmo:NCTC11323_01181 | -
(S)-Dihydroorotate:Nad+ Oxidoreductase | NAD + S-Dihydroorotate <-> NADH + H+ + Orotate | cytosol | 1.3.1.14, 1.3.3.2 | tnu:BD01_1552 or gmo:NCTC11323_01176 | -
OPRT | Orotidylic acid + PPi + H+ <-> Orotate + PRPP | cytosol | 2.4.2.10 | gmo:NCTC11323_01174 | -
Dihydroorotate Dehydrogenase (Ambiguous) | O2 + S-Dihydroorotate -> H2O2 + Orotate | cytosol | 1.3.3.1, 1.3.98.1 | gmo:NCTC11323_00512 | -
(Z)-3-ureidoacrylate-peracid amidohydrolase | (2Z)-3-(carbamoylamino)prop-2-eneperoxoic acid + H2O <-> (2Z)-3-aminoprop-2-eneperoxoic acid + H+ + Carbamate | cytosol | 3.5.1.-, 3.5.1.110 | nvn:NVIE_026260 | -
Ureidoacrylate Amidohydrolase | (2Z)-3-(carbamoylamino)prop-2-enoate + H2O -> (2Z)-3-aminoprop-2-enoate + H+ + Carbamate | cytosol | 3.5.1.110 | nvn:NVIE_026260 | -
dCTP nucleotidohydrolase | dCTP + H2O -> PPi + 2 H+ + dCMP | cytosol | 3.6.1.12, 3.6.1.65, 3.6.1.9 | hse:Hsero_0516 | -
2',3'-Cyclic UMP 3'-nucleotidohydrolase | 2',3'-Cyclic UMP + H2O <-> 3'-UMP + H+ | cytosol | 3.1.4.16 | bcir:C2I06_22655 | -
3'-nucleotidase (3'-UMP) | H2O + 3'-UMP -> Phosphate + Uridine | cytosol | 3.1.3.6 | bcir:C2I06_22655 | -
Cytidine-5'-Monophosphate Phosphohydrolase | H2O + CMP -> Phosphate + Cytidine | cytosol | 3.1.3.5, 3.1.3.91 | bcir:C2I06_22655 or bsm:BSM4216_1279 | -
2',3'-Cyclic CMP 3'-nucleotidohydrolase | 2',3'-Cyclic CMP + H2O <-> 3'-CMP + H+ | cytosol | 3.1.4.16 | bcir:C2I06_22655 | -
3'-nucleotidase (3'-cMP) | H2O + 3'-CMP -> Phosphate + Cytidine | cytosol | 3.1.3.6 | bcir:C2I06_22655 | -
CTP synthase | H2O + ATP + L-Glutamine + UTP -> ADP + Phosphate + L-Glutamate + CTP + 2 H+ | cytosol | 6.3.4.2 | hhm:BN341_18130 or gmo:NCTC11323_00372 | -
Utp:Ammonia Ligase (Adp-Forming) | ATP + NH3 + UTP -> ADP + Phosphate + CTP + 2 H+ | cytosol | 6.3.4.2 | hhm:BN341_18130 or gmo:NCTC11323_00372 | -
ODCase | H+ + Orotidylic acid -> CO2 + UMP | cytosol | 4.1.1.23 | gmo:NCTC11323_01175 | -
Cytidylate Kinase | ATP + CMP + H+ <-> ADP + CDP | cytosol | 2.7.4.14, 2.7.4.25 | gmo:NCTC11323_00826 | -

Genes: hadh:FRZ61_49710, gmo:NCTC11323_00880, cmp:Cha6605_1927, haxi:HAALTHF_04080n, gmo:NCTC11323_01180, gmo:NCTC11323_01179, gmo:NCTC11323_00862, gmo:NCTC11323_00613, gmo:NCTC11323_00124, gmo:NCTC11323_01233, gmo:NCTC11323_00951, gmo:NCTC11323_00826, mkc:kam1_1083, mkr:MKOR_38700, pzi:CWO85_01355, gmo:NCTC11323_00269, gmo:NCTC11323_00270, gmo:NCTC11323_00320, gmo:NCTC11323_01183, gmo:NCTC11323_01416, msa:Mycsm_02893, gha:NCTC10459_00285, gmo:NCTC11323_00993, gmo:NCTC11323_01174, nvn:NVIE_026260, gmo:NCTC11323_01181, hse:Hsero_0516, bcir:C2I06_22655, bsm:BSM4216_1279, gmo:NCTC11323_01182, gmo:NCTC11323_01054, tnu:BD01_1552, gmo:NCTC11323_01176, gmo:NCTC11323_00708, hhm:BN341_18130, gmo:NCTC11323_00372, gmo:NCTC11323_01175, gmo:NCTC11323_00851, gmo:NCTC11323_00512, tsu:Tresu_0014

Subsystem: Pyrimidine metabolism